# Vancomycin resistance - Micromonospora sp. SH-82
KEGG pathway micn01502
Organism: Micromonospora sp. SH-82 (Prokaryotes > Bacteria > Actinomycetota > Micromonospora)
Genes are placed on KEGG's reference pathway by orthology. The organism may not use every step.
Only part of this genome's gene assignments is listed here.
Class: Human Diseases > Drug resistance: antimicrobial

## Genes
  mraY (WHN02_24355): phospho-N-acetylmuramoyl-pentapeptide-transferase [K01000; EC 2.7.8.13]
  alr (WHN02_01325): alanine racemase [K01775; EC 5.1.1.1]
  WHN02_10635: D-alanine--D-alanine ligase family protein [K01921; EC 6.3.2.4]
  murF (WHN02_24360): UDP-N-acetylmuramoyl-tripeptide--D-alanyl-D-alanine ligase [K01929; EC 6.3.2.10]
  murG (WHN02_24345): UDP-N-acetylglucosamine--N-acetylmuramyl-(pentapeptide) pyrophosphoryl-undecaprenol N-acetylglucosamine transferase [K02563; EC 2.4.1.227]
